adenosine nucleotides degradation I in an organism or community that the file does not name
Subsystem of metaCycRxns (SysBioChalmers/RAVEN), a genome-scale metabolic model of an organism or community that the file does not name. It holds 8 reactions.

reaction | equation | compartment | EC | gene rule | PMID
AMP aminohydrolase | AMP + H+ + H2O → NH3 + IMP | several | 3.5.4.17, 3.5.4.6 | - | -
IMP:NAD+ oxidoreductase | IMP + NAD + H2O ⇌ NADH + H+ + XMP | several | 1.1.1.205 | - | -
Xanthosine 5'-phosphate phosphohydrolase | H2O + XMP → Phosphate + Xanthosine | several | 3.1.3.5 | - | -
Xanthosine ribohydrolase | H2O + Xanthosine → D-Ribose + XAN | several | 3.2.2.1 | - | -
xanthine:NAD+ oxidoreductase | NAD + H2O + XAN ⇌ NADH + H+ + Urate | several | 1.17.1.4 | - | -
Inosine 5'-monophosphate phosphohydrolase | IMP + H2O → Inosine + Phosphate | several | 3.1.3.99, 3.1.3.5 | - | -
Inosine ribohydrolase | Inosine + H2O → D-Ribose + HYXN | several | 3.2.2.2 | - | -
Xanthine:NAD+ oxidoreductase | HYXN + NAD + H2O → NADH + H+ + XAN | several | 1.17.1.4 | - | -